Clostridium_18 (cgj-tang/MAMBO_MCMC_run): Riboflavin metabolism
Organism: Clostridium novyi NT
8 reactions and 5 genes.
The model file names no subsystems; reactions are grouped by the subsystem or pathway that their identifiers have in BiGG, VMH, KEGG or MetaCyc, so a group may be only a fragment of its pathway.

1. D ribulose 5 phosphate formate lyase L 3 4 dihydroxybutan 2 one 4 phosphate forming (rxn05040_c0), EC 4.1.99.12
   D-Ribulose5-phosphate -> Formate + H+ + 3-4-dihydroxy-2-butanone4-phosphate  (cytosol_0)
   Genes: (fig|386415.7.peg.2218) and (fig|386415.7.peg.2218)

2. 5 amino 6 D ribitylaminouracil butanedionetransferase (rxn03080_c0), EC 2.5.1.78
   4--1-D-Ribitylamino-5-aminouracil + 3-4-dihydroxy-2-butanone4-phosphate <-> 2 H2O + Phosphate + H+ + 6-7-Dimethyl-8--1-D-ribityllumazine  (cytosol_0)
   Genes: fig|386415.7.peg.2217

3. 6 7 Dimethyl 8 1 D ribityllumazine 6 7 dimethyl 8 1 D ribityllumazine 2 3 butanediyltransferase (rxn00048_c0), EC 2.5.1.9
   H+ + 2 6-7-Dimethyl-8--1-D-ribityllumazine -> Riboflavin + 4--1-D-Ribitylamino-5-aminouracil  (cytosol_0)
   Genes: fig|386415.7.peg.2219

4. ATP:riboflavin 5'-phosphotransferase (rxn00392_c0), EC 2.7.1.26
   ATP + Riboflavin <-> ADP + FMN + H+  (cytosol_0)
   Genes: (fig|386415.7.peg.1237) and (fig|386415.7.peg.1237)

5. ATP:FMN adenylyltransferase (rxn00122_c0), EC 2.7.7.2
   ATP + FMN -> PPi + FAD  (cytosol_0)
   Genes: (fig|386415.7.peg.1237) and (fig|386415.7.peg.1237)

6. GTP 7 8 8 9 dihydrolase diphosphate forming (rxn00300_c0), EC 3.5.4.25
   3 H2O + GTP -> PPi + Formate + 3 H+ + 2,5-Diamino-6-(5'-phosphoribosylamino)-4-pyrimidineone  (cytosol_0)
   Genes: fig|386415.7.peg.2218

7. 2 5 Diamino 6 hydroxy 4 5 phosphoribosylamino pyrimidine 2 aminohydrolase (rxn02475_c0), EC 3.5.4.26
   H2O + H+ + 2,5-Diamino-6-(5'-phosphoribosylamino)-4-pyrimidineone -> NH3 + 5-Amino-6--5-phosphoribosylaminouracil  (cytosol_0)
   Genes: (fig|386415.7.peg.2220) and (fig|386415.7.peg.2220)

8. 5-amino-6-(5-phosphoribitylamino)uracil:NADP+ 1'-oxidoreductase (rxn02474_c0), EC 1.1.1.193
   NADP + 5-Amino-6--5-phosphoribitylaminouracil <-> NADPH + H+ + 5-Amino-6--5-phosphoribosylaminouracil  (cytosol_0)
   Genes: (fig|386415.7.peg.2220) or (fig|386415.7.peg.2220)

Genes: fig|386415.7.peg.2218, fig|386415.7.peg.1237, fig|386415.7.peg.2217, fig|386415.7.peg.2219, fig|386415.7.peg.2220